De Novo Triacylglycerol Biosynthesis TG(a-25:0/21:0/18:0) (PW148556)

Organism: Mus musculus
Category: Metabolic
Propagated by homology from PW039936

Description
A triglyceride (TG, triacylglycerol, TAG, or triacylglyceride) is an ester derived from glycerol and three fatty acids. Triglycerides are the main constituents of body fat in humans and other animals, as well as vegetable fat. They are also present in the blood to enable the bidirectional transference of adipose fat and blood glucose from the liver, and are a major component of human skin oils. (Wikipedia) De novo biosynthesis of triglycerides is also known as the phosphatidic acid pathway, and it is mainly associated with the liver and adipose tissue. All membrane-localized enzymes are coloured dark green in the image. First, dihydroxyacetone phosphate (or glycerone phosphate) from glycolysis is used by the cytosolic enzyme glycerol-3-phosphate dehydrogenase [NAD(+)] to synthesize sn-glycerol 3-phosphate. Second, the mitochondrial outer membrane enzyme glycerol-3-phosphate acyltransferase esterifies an acyl-group to the sn-1 position of sn-glycerol 3-phosphate to form 1-acyl-sn-glycerol 3-phosphate (lysophosphatidic acid or LPA). The next three steps are localized to the endoplasmic reticulum membrane. The enzyme 1-acyl-sn-glycerol-3-phosphate acyltransferase converts LPA into phosphatidic acid (1,2-diacyl-sn-glycerol 3-phosphate) by esterifying an acyl-group to the sn-2 position of the glycerol backbone. Next, magnesium-dependent phosphatidate phosphatase catalyzes the conversion of phosphatidic acid into diacylglycerol. Last, the enzyme diacylglycerol O-acyltransferase synthesizes triacylglycerol from diacylglycerol and a fatty acyl-CoA.

Reactions among these elements
1. Dihydroxyacetone phosphate + NADH => Glycerol 3-phosphate + NAD; enzyme: Glycerol-3-phosphate dehydrogenase [NAD(+)], cytoplasmic (Gpd1)
2. Anteisopentacosanoyl-CoA + Glycerol 3-phosphate => Coenzyme A + LysoPA(a-25:0/0:0); enzyme: Glycerol-3-phosphate acyltransferase (Gpam)
3. LysoPA(a-25:0/0:0) + Heneicosanoyl-CoA => Coenzyme A + PA(a-25:0/21:0); enzyme: 1-Acyl-sn-glycerol-3-phosphate acyltransferase
4. PA(a-25:0/21:0) + Water => DG(a-25:0/21:0/0:0) + Phosphate; enzyme: Phosphatidate phosphatase
5. DG(a-25:0/21:0/0:0) + Stearoyl-CoA => TG(a-25:0/21:0/18:0) + Coenzyme A; enzyme: Diacylglycerol O-acyltransferase

Proteins
Glycerol-3-phosphate dehydrogenase [NAD(+)], cytoplasmic (Gpd1, P13707)

Metabolites
Anteisopentacosanoyl-CoA; Coenzyme A; DG(a-25:0/21:0/0:0); Dihydroxyacetone phosphate; Glycerol 3-phosphate; Heneicosanoyl-CoA; Hydrogen Ion; LysoPA(a-25:0/0:0); NAD; NADH; PA(a-25:0/21:0); Phosphate; Stearoyl-CoA; TG(a-25:0/21:0/18:0); Water